N-glycan degradation in Lactobacillus crispatus MV 3A US
Subsystem of AGORA2 Lactobacillus crispatus MV 3A US, a genome-scale metabolic model of Lactobacillus crispatus MV 3A US, version 2.01. It holds 5 reactions and 6 genes.
Reactions are grouped by the subsystem they have in other AGORA2 strains.

- CMP-N-acetyl-beta-neuraminate(2-) + alpha-N-acetylneuraminosyl-(2->3)-beta-D-galactosyl-(1->4)-beta-D-glucosylceramide(1-) <-> CMP + GD3 + H+ in the cytoplasm. CMP-N-acetylneuraminate:alpha-N-acetylneuraminyl-2,3-beta-D-galactoside alpha-2,8-N-acetylneuraminyltransferase, encoded by HMPREF0508_RS04205.
- alpha-N-Acetylneuraminyl-2,3-beta-D-galactosyl-R + CMP-N-acetyl-beta-neuraminate(2-) <-> alpha-N-Acetylneuraminyl-2,8-alpha-N-acetylneuraminyl-2,3-beta-D- galactosyl-R + CMP + H+ in the cytoplasm. CMP-N-acetylneuraminate:alpha-N-acetylneuraminyl-2,3-beta-D-galactoside alpha-2,8-N-acetylneuraminyltransferase, encoded by HMPREF0508_RS04205.
- N-acetylneuraminate + GT1b <-> GQ1 + H2O in the cytoplasm. Acylneuraminyl hydrolase, encoded by HMPREF0508_RS01145.
- N-acetylneuraminate + D-galactosyl-N-acylsphingosine + H+ <-> N-Acetylneuraminyl-Galactosylceramide + H2O in the cytoplasm. Acylneuraminyl hydrolase, encoded by HMPREF0508_RS01145.
- ganglioside GM1 + H2O <-> N-Acetyl-D-galactosaminyl-1,4-beta-N-acetylneuraminyl-2,3-alpha-D- galactosyl-1,4-beta-D-glucosylceramide + D-Galactose in the cytoplasm. D-Galactosyl-N-acetyl-D-galactosaminyl-(N-acetylneuraminyl)-D- galactosyl-D-glucosylceramide galactohydrolase, encoded by WP_005719549.1 or HMPREF0508_RS05240 or WP_005719548.1 or WP_005721948.1.

Genes: HMPREF0508_RS04205, HMPREF0508_RS01145, WP_005719549.1, HMPREF0508_RS05240, WP_005719548.1, WP_005721948.1